P3_C10 (Mvgnu/glyclact): Inorganic Ion Transport and Metabolism
Organism: an organism or community that the file does not name
66 reactions and 31 genes.
The model file names no subsystems; reactions are grouped by the subsystem or pathway that their identifiers have in BiGG, VMH, KEGG or MetaCyc, so a group may be only a fragment of its pathway.

- Arsenate + 2 Reduced glutathione + 2 H+ -> Arsenite + Oxidized glutathione + H2O in the cytosol. Arsenate reductase (EC 1.20.4.1), encoded by DEICAJGL_00490.
- Calcium [cytosol] + H+ [periplasm] -> Calcium [periplasm] + H+ [cytosol]. Calcium (Ca+2) transport out via proton antiport (periplasm), no gene assigned.
- Cadmium [periplasm] -> Cadmium [cytosol]. Cadmium (+2) transport in via permease (no H+), no gene assigned.
- 2 Chloride [cytosol] + H+ [periplasm] -> 2 Chloride [periplasm] + H+ [cytosol]. Chloride transport out via proton antiport (2:1) (periplasm), no gene assigned.
- 4 Cu+ + 4 H+ + O2 -> 4 Copper + 2 H2O in the periplasm. Cuprous Oxidase (Cu+1) (EC 1.16.3), no gene assigned.
- Enterochelin [periplasm] + H2O [cytosol] -> 2-3-dihydroxybenzoylserine trimer [periplasm]. Enterobactin hydrolase, encoded by DEICAJGL_00647.
- Reduced FMN + Isethionic acid + O2 -> FMN C17H19N4O9P + Glycolaldehyde + H2O + H+ + Sulfite in the cytosol. FMNH2-dependent monooxygenase (EC 1.14.14.5), no gene assigned.
- Ethanesulfonate + Reduced FMN + O2 -> Acetaldehyde + FMN C17H19N4O9P + H2O + H+ + Sulfite in the cytosol. FMNH2-dependent monooxygenase (ethanesulfonate), no gene assigned.
- Butanesulfonate + Reduced FMN + O2 -> Butanal + FMN C17H19N4O9P + H2O + H+ + Sulfite in the cytosol. FMNH2-dependent monooxygenase (butanesulfonate) (EC 1.14.14.5), no gene assigned.
- Reduced FMN + O2 + Sulfoacetate -> FMN C17H19N4O9P + Glyoxylate + H2O + H+ + Sulfite in the cytosol. FMNH2-dependent monooxygenase (sulfoacetate), no gene assigned.
- ATP [cytosol] + Fe2+ [periplasm] + H2O [cytosol] -> ADP [cytosol] + Fe2+ [cytosol] + H+ [cytosol] + Phosphate [cytosol]. Iron (II) transport via ABC system (periplasm), encoded by DEICAJGL_03495 or DEICAJGL_04501.
- 4 Fe2+ + 4 H+ + O2 -> 4 Iron (Fe3+) + 2 H2O in the cytosol. Ferroxidase (EC 1.16.3.1), encoded by DEICAJGL_00435.
- 2 Fe(III)dicitrate + NADPH -> 4 Citrate + 2 Fe2+ + H+ + NADP+ in the cytosol. Ferric-dicitrate reductase via nadph, no gene assigned.
- ATP [cytosol] + Fe(III)dicitrate [periplasm] + H2O [cytosol] -> ADP [cytosol] + 2 Citrate [cytosol] + Iron (Fe3+) [cytosol] + H+ [cytosol] + Phosphate [cytosol]. Iron transport from ferric-dicitrate via ABC system (periplasm), encoded by DEICAJGL_00395.
- ATP [cytosol] + Fe-enterobactin [periplasm] + H2O [cytosol] -> ADP [cytosol] + Fe-enterobactin [cytosol] + H+ [cytosol] + Phosphate [cytosol]. Fe-enterobactin transport via ABC system (periplasm) (EC 3.6.3.34), encoded by DEICAJGL_03405.
- Fe-enterobactin + 3 H2O -> 3 2,3-dihydroxybenzoylserine + Iron (Fe3+) + 2 H+ in the cytosol. Enterochelin Esterase (Fe containing), encoded by DEICAJGL_01457.
- Fe-enterobactin + H2O + H+ -> 2-3-dihydroxybenzoylserine trimer-Fe-III in the cytosol. Enterochelin Esterase (Fe containing), encoded by DEICAJGL_01457.
- FADH2 + 2 2-3-dihydroxybenzoylserine trimer-Fe-III -> 2 2-3-dihydroxybenzoylserine trimer + FAD + 2 Fe2+ + 4 H+ in the cytosol. Fe3dhbzs3 Fe III reduction and offloading, encoded by DEICAJGL_01457 or DEICAJGL_04617.
- 2-3-dihydroxybenzoylserine trimer + H2O -> 2-3-dihydroxybenzoylserine dimer + 2,3-dihydroxybenzoylserine + H+ in the cytosol. 23DHBS polymer hydrolase, encoded by DEICAJGL_01457 or DEICAJGL_04617.
- 2-3-dihydroxybenzoylserine dimer + H2O -> 2 2,3-dihydroxybenzoylserine + H+ in the cytosol. 23DHBS polymer hydrolase, encoded by DEICAJGL_01457 or DEICAJGL_04617.
- 2 2-3-dihydroxybenzoylserine trimer-Fe-III + Reduced FMN -> 2 2-3-dihydroxybenzoylserine trimer + 2 Fe2+ + FMN C17H19N4O9P + 4 H+ in the cytosol. Fe3dhbzs3 Fe III reduction and offloading, encoded by DEICAJGL_01457 or DEICAJGL_04617.
- 2 2-3-dihydroxybenzoylserine trimer-Fe-III + Reduced riboflavin -> 2 2-3-dihydroxybenzoylserine trimer + 2 Fe2+ + 4 H+ + Riboflavin C17H20N4O6 in the cytosol. Fe3dhbzs3 Fe III reduction and offloading, encoded by DEICAJGL_01457 or DEICAJGL_04617.
- FADH2 + 2 Fe-enterobactin -> 2 Enterochelin + FAD + 2 Fe2+ + 2 H+ in the cytosol. Fe-enterobactin reduction (Fe(III)-unloading), encoded by DEICAJGL_01457.
- Enterochelin + 3 H2O -> 3 2,3-dihydroxybenzoylserine + 2 H+ in the cytosol. Enterochelin Esterase (EC 3.1.1), encoded by DEICAJGL_01457.
- Enterochelin + H2O -> 2-3-dihydroxybenzoylserine trimer in the cytosol. Enterobactin hydrolase, encoded by DEICAJGL_01457 or DEICAJGL_04617.
- 2 Fe-enterobactin + Reduced FMN -> 2 Enterochelin + 2 Fe2+ + FMN C17H19N4O9P + 2 H+ in the cytosol. Fe-enterobactin reduction (Fe(III)-unloading), encoded by DEICAJGL_01457.
- 2 Fe-enterobactin + Reduced riboflavin -> 2 Enterochelin + 2 Fe2+ + 2 H+ + Riboflavin C17H20N4O6 in the cytosol. Fe-enterobactin reduction (Fe(III)-unloading), encoded by DEICAJGL_01457.
- 4 Fe2+ + 4 H+ + O2 -> 4 Iron (Fe3+) + 2 H2O in the periplasm. Ferroxidase (EC 1.16.3.1), encoded by DEICAJGL_04134.
- ATP [cytosol] + Iron (Fe3+) [periplasm] + H2O [cytosol] -> ADP [cytosol] + Iron (Fe3+) [cytosol] + H+ [cytosol] + Phosphate [cytosol]. Iron (III) transport via ABC system (periplasm to cytoplasm) (EC 3.6.3.30), encoded by DEICAJGL_02304 or DEICAJGL_02306 or (DEICAJGL_00333 and DEICAJGL_02306).
- ATP [cytosol] + H2O [cytosol] + Manganese [periplasm] -> ADP [cytosol] + H+ [cytosol] + Manganese [cytosol] + Phosphate [cytosol]. Manganese Mn2 transport via ABC system periplasm (EC 3.6.3.35), encoded by DEICAJGL_04046 and DEICAJGL_04397.
- ATP [cytosol] + H2O [cytosol] + Molybdate [periplasm] -> ADP [cytosol] + H+ [cytosol] + Molybdate [cytosol] + Phosphate [cytosol]. Molybdate transport via ABC system (periplasm) (EC 3.6.3.29), encoded by DEICAJGL_00543 or DEICAJGL_05201 or (DEICAJGL_00543 and DEICAJGL_02997) or (DEICAJGL_02997 and DEICAJGL_05201) or (DEICAJGL_02994 and DEICAJGL_02995 and DEICAJGL_02996 and DEICAJGL_02997).
- H+ [periplasm] + Sodium [cytosol] -> H+ [cytosol] + Sodium [periplasm]. Sodium transport out via proton antiport (cytoplasm to periplasm), encoded by DEICAJGL_03573.
- Ammonium [periplasm] <-> Ammonium [cytosol]. Ammonia reversible transport (periplasm), spontaneous (no gene).
- ATP [cytosol] + H2O [cytosol] + Nickel [periplasm] -> ADP [cytosol] + H+ [cytosol] + Nickel [cytosol] + Phosphate [cytosol]. Nickel transport via ABC system (uptake, periplasm) (EC 3.6.3.24), encoded by DEICAJGL_03844 or DEICAJGL_05201.
- L-Arginine + NADPH + O2 -> H2O + NADP+ + N-(omega)-Hydroxyarginine in the cytosol. Nitric Oxide Synthase (intermediate forming), encoded by DEICAJGL_00061.
- NADPH + 2 N-(omega)-Hydroxyarginine + O2 <-> 2 L-Citrulline + 3 H+ + NADP+ + 2 Nitric oxide in the cytosol. N-omega-Hydroxyarginine NADPH oxygen oxidoreductase, encoded by DEICAJGL_00061.
- O2 [periplasm] <-> O2 [cytosol]. O2 transport via diffusion (periplasm), spontaneous (no gene).
- ATP [cytosol] + H2O [cytosol] + Phosphate [periplasm] -> ADP [cytosol] + H+ [cytosol] + 2 Phosphate [cytosol]. Phosphate transport via ABC system (uptake, periplasm) (EC 3.6.3.27), encoded by DEICAJGL_00543 or DEICAJGL_04475.
- H2O + Salmochelin-S4-Fe-III -> Salmochelin-S2-Fe-III in the periplasm. Salmochelin s4 fe3 hydrolase, encoded by DEICAJGL_00647.
- ATP [cytosol] + H2O [cytosol] + Salmochelin-S2-Fe-III [periplasm] -> ADP [cytosol] + H+ [cytosol] + Phosphate [cytosol] + Salmochelin-S2-Fe-III [cytosol]. Salmochelin s2 Fe III transport via ABC system periplasm, encoded by DEICAJGL_03405.
- FADH2 + 2 Salmochelin-S2-Fe-III -> FAD + 2 Fe2+ + 4 H+ + 2 Salmochelin-S2 in the cytosol. Salmochelin s2 Fe III reduction and offloading, encoded by DEICAJGL_04617.
- H2O + Salmochelin-S2 -> Salmochelin-S1 + Salmochelin-SX in the cytosol. Salmochelin s2 hydrolase, encoded by DEICAJGL_04617.
- H2O + Salmochelin-S1 -> 2,3-dihydroxybenzoylserine + Salmochelin-SX + H+ in the cytosol. Salmochelin s1 hydrolase, encoded by DEICAJGL_04617.
- Reduced FMN + 2 Salmochelin-S2-Fe-III -> 2 Fe2+ + FMN C17H19N4O9P + 4 H+ + 2 Salmochelin-S2 in the cytosol. Salmochelin s2 Fe III reduction and offloading, encoded by DEICAJGL_04617.
- Reduced riboflavin + 2 Salmochelin-S2-Fe-III -> 2 Fe2+ + 4 H+ + Riboflavin C17H20N4O6 + 2 Salmochelin-S2 in the cytosol. Salmochelin s2 Fe III reduction and offloading, encoded by DEICAJGL_04617.
- ATP [cytosol] + H2O [cytosol] + Salmochelin-S4-Fe-III [periplasm] -> ADP [cytosol] + H+ [cytosol] + Phosphate [cytosol] + Salmochelin-S4-Fe-III [cytosol]. Salmochelin S4 Fe III transport via ABC system periplasm, encoded by DEICAJGL_03405.
- FADH2 + 2 Salmochelin-S4-Fe-III -> FAD + 2 Fe2+ + 4 H+ + 2 Salmochelin-S4 in the cytosol. Salmochelin S4 Fe III reduction Fe III unloading, encoded by DEICAJGL_04617.
- Reduced FMN + 2 Salmochelin-S4-Fe-III -> 2 Fe2+ + FMN C17H19N4O9P + 4 H+ + 2 Salmochelin-S4 in the cytosol. Salmochelin S4 Fe III reduction Fe III unloading, encoded by DEICAJGL_04617.
- Reduced riboflavin + 2 Salmochelin-S4-Fe-III -> 2 Fe2+ + 4 H+ + Riboflavin C17H20N4O6 + 2 Salmochelin-S4 in the cytosol. Salmochelin S4 Fe III reduction Fe III unloading, encoded by DEICAJGL_04617.
- H2O + Salmochelin-S4 -> Salmochelin-S2 in the periplasm. Salmochelin s4 hydrolase, encoded by DEICAJGL_00647.
- ATP [cytosol] + H2O [cytosol] + Selenate [periplasm] -> ADP [cytosol] + H+ [cytosol] + Phosphate [cytosol] + Selenate [cytosol]. Selenatenate transport via ABC system (periplasm), encoded by DEICAJGL_00543 or (DEICAJGL_00543 and DEICAJGL_02997) or (DEICAJGL_02306 and DEICAJGL_02996 and DEICAJGL_02997) or (DEICAJGL_02306 and DEICAJGL_02995 and DEICAJGL_02996 and DEICAJGL_02997).
- 2 H+ [periplasm] + Selenate [periplasm] -> 2 H+ [cytosol] + Selenate [cytosol]. Selenate transport via proton symport (periplasm), encoded by DEICAJGL_00543.
- ATP [cytosol] + H2O [cytosol] + Selenite [periplasm] -> ADP [cytosol] + H+ [cytosol] + Phosphate [cytosol] + Selenite [cytosol]. Selenite ABC transporter (periplasm), encoded by DEICAJGL_00543 or (DEICAJGL_00543 and DEICAJGL_02997).
- H+ [periplasm] + Selenite [periplasm] -> H+ [cytosol] + Selenite [cytosol]. Selenite transport via proton symport (periplasm), encoded by DEICAJGL_00543.
- ATP [cytosol] + H2O [cytosol] + Sulfate [periplasm] -> ADP [cytosol] + H+ [cytosol] + Phosphate [cytosol] + Sulfate [cytosol]. Sulfate transport via ABC system (periplasm) (EC 3.6.3.25), encoded by DEICAJGL_00543 or DEICAJGL_05201 or (DEICAJGL_00543 and DEICAJGL_02997) or (DEICAJGL_02997 and DEICAJGL_05201) or (DEICAJGL_02306 and DEICAJGL_02995 and DEICAJGL_02996) or (DEICAJGL_02306 and DEICAJGL_02995 and DEICAJGL_02996 and DEICAJGL_02997) or (DEICAJGL_02994 and DEICAJGL_02995 and DEICAJGL_02996 and DEICAJGL_02997).
- ATP [cytosol] + H2O [cytosol] + Thiosulfate [periplasm] -> ADP [cytosol] + H+ [cytosol] + Phosphate [cytosol] + Thiosulfate [cytosol]. Thiosulfate transport via ABC system (periplasm) (EC 3.6.3.25), encoded by DEICAJGL_00543 or DEICAJGL_05201 or (DEICAJGL_00543 and DEICAJGL_02997) or (DEICAJGL_02997 and DEICAJGL_05201) or (DEICAJGL_02306 and DEICAJGL_02995 and DEICAJGL_02996) or (DEICAJGL_02306 and DEICAJGL_02995 and DEICAJGL_02996 and DEICAJGL_02997) or (DEICAJGL_02994 and DEICAJGL_02995 and DEICAJGL_02996 and DEICAJGL_02997).
- ATP [cytosol] + H2O [cytosol] + Zinc [periplasm] -> ADP [cytosol] + H+ [cytosol] + Phosphate [cytosol] + Zinc [cytosol]. Zinc (Zn+2) transport via ABC system (periplasm) (EC 3.6.3.5), encoded by DEICAJGL_00073 or DEICAJGL_05201 or (DEICAJGL_04046 and DEICAJGL_04397).
- ATP [cytosol] + H2O [cytosol] + Potassium [periplasm] -> ADP [cytosol] + H+ [cytosol] + Potassium [cytosol] + Phosphate [cytosol]. Potassium ABC transporter (periplasm) (EC 3.6.3.10, 3.6.3.12), encoded by DEICAJGL_04312.
- H+ [periplasm] + Potassium [cytosol] -> H+ [cytosol] + Potassium [periplasm]. Potassium transport out via proton antiport (periplasm), encoded by DEICAJGL_03573.
- H+ [periplasm] + Potassium [periplasm] -> H+ [cytosol] + Potassium [cytosol]. Potassium transport in via proton symport (periplasm), encoded by DEICAJGL_00113 or DEICAJGL_00437.
- 2 H+ [periplasm] + Magnesium [cytosol] -> 2 H+ [cytosol] + Magnesium [periplasm]. Magnesium (Mg+2) transport in/out via proton antiport (periplasm), no gene assigned.
- ATP [cytosol] + H2O [cytosol] + Magnesium [periplasm] -> ADP [cytosol] + H+ [cytosol] + Magnesium [cytosol] + Phosphate [cytosol]. Magnesium (Mg+2) ABC transporter (ubtake, periplasm) (EC 3.6.3.2), encoded by DEICAJGL_03844 or (DEICAJGL_02654 and DEICAJGL_03845).
Boundary reactions, periplasm, leaves the system: 2-3-dihydroxybenzoylserine trimer; Salmochelin-S2.
Boundary reactions, extracellular space, both ways: Selenite; Selenate.